# Cardiolipin Biosynthesis CL(a-13:0/a-15:0/i-14:0/i-14:0)[rac] (SMP0412416)

Organism: Mus musculus
Category: Metabolite Pathway / Metabolic

## Description
Cardiolipin (CL) is an important component of the inner mitochondrial membrane where it constitutes about 20% of the total lipid composition. It is essential for the optimal function of numerous enzymes that are involved in mitochondrial energy metabolism (Wikipedia). Cardiolipin biosynthesis occurs mainly in the mitochondria, but there also exists an alternative synthesis route for CDP-diacylglycerol that takes place in the endoplasmic reticulum. This second route may supplement this pathway. All membrane-localized enzymes are coloured dark green in the image. First, dihydroxyacetone phosphate (or glycerone phosphate) from glycolysis is used by the cytosolic enzyme glycerol-3-phosphate dehydrogenase [NAD(+)] to synthesize sn-glycerol 3-phosphate. Second, the mitochondrial outer membrane enzyme glycerol-3-phosphate acyltransferase esterifies an acyl-group to the sn-1 position of sn-glycerol 3-phosphate to form 1-acyl-sn-glycerol 3-phosphate (lysophosphatidic acid or LPA). Third, the enzyme 1-acyl-sn-glycerol-3-phosphate acyltransferase converts LPA into phosphatidic acid (PA or 1,2-diacyl-sn-glycerol 3-phosphate) by esterifying an acyl-group to the sn-2 position of the glycerol backbone. PA is then transferred to the inner mitochondrial membrane to continue cardiolipin synthesis. Fourth, magnesium-dependent phosphatidate cytidylyltransferase catalyzes the conversion of PA into CDP-diacylglycerol. Fifth, CDP-diacylglycerol--glycerol-3-phosphate 3-phosphatidyltransferase synthesizes phosphatidylglycerophosphate (PGP). Sixth, phosphatidylglycerophosphatase and protein-tyrosine phosphatase dephosphorylates PGP to form phosphatidylglycerol (PG). Last, cardiolipin synthase catalyzes the synthesis of cardiolipin by transferring a phosphatidyl group from a second CDP-diacylglycerol to PG. It requires a divalent metal cation cofactor.

## References
PMID 3027100, PMID 3755721, PMID 3015943, PMID 1721057, PMID 16682971, PMID 16141072